AGORA2 Streptococcus pneumoniae 5787 06: Starch and sucrose metabolism
Organism: Streptococcus pneumoniae 5787 06
20 reactions and 8 genes.

1. Amylomaltase (maltotriose) (AMALT1), EC 2.4.1.25
   Maltose + maltotriose → D-glucose + Maltotetraose  (cytosol)
   Genes: SPAR125_RS13220
   MetaNetX MNXR94163

2. beta-glucosidase (methyl-alpha-D-glucoside) (MADGBG), EC 3.2.1.21
   H2O + alpha-Methyl-D-glucoside ⇌ D-glucose + methanol  (cytosol)
   Genes: SPAR125_RS12770 or SPAR125_RS04590
   MetaNetX MNXR94312

3. beta-glucosidase (MBDGBG), EC 3.2.1.21
   H2O + beta-Methylglucoside ⇌ D-glucose + methanol  (cytosol)
   Genes: SPAR125_RS04590 or SPAR125_RS12770
   MetaNetX MNXR94313

4. Amylomaltase (maltotetraose) (AMALT2), EC 2.4.1.25
   Maltose + Maltotetraose → D-glucose + maltopentaose  (cytosol)
   Genes: SPAR125_RS13220
   MetaNetX MNXR94164

5. Amylomaltase (maltopentaose) (AMALT3), EC 2.4.1.25
   Maltose + maltopentaose → D-glucose + Maltohexaose  (cytosol)
   Genes: SPAR125_RS13220
   MetaNetX MNXR94165

6. Amylomaltase (maltohexaose) (AMALT4), EC 2.4.1.25
   Maltose + Maltohexaose → D-glucose + maltoheptaose  (cytosol)
   Genes: SPAR125_RS13220
   MetaNetX MNXR94166

7. Maltodextrin phosphorylase (maltoheptaose) (MLTP3), EC 2.4.1.1
   maltoheptaose + phosphate ⇌ D-Glucose 1-phosphate + Maltohexaose  (cytosol)
   Genes: SPAR125_RS13215
   MetaNetX MNXR39736

8. Maltodextrin phosphorylase (maltopentaose) (MLTP1), EC 2.4.1.1
   maltopentaose + phosphate ⇌ D-Glucose 1-phosphate + Maltotetraose  (cytosol)
   Genes: SPAR125_RS13215
   MetaNetX MNXR83380

9. Maltodextrin phosphorylase (maltohexaose) (MLTP2), EC 2.4.1.1
   Maltohexaose + phosphate ⇌ D-Glucose 1-phosphate + maltopentaose  (cytosol)
   Genes: SPAR125_RS13215
   MetaNetX MNXR39735

10. Alpha-Amylase, Extracellular (Glygn2 -> Glygn4) (AMY2e)
   glycogen, structure 2 (glycogenin-1,6-{7[1,4-Glc], 4[1,4-Glc]}) + 8 H2O → 8 D-glucose + glycogen, structure 4 (glycogenin-1,6-{2[1,4-Glc], [1,4-Glc]})  (extracellular space)
   MetaNetX MNXR95833

11. Oligo-1, 6-Glucosidase (Glygn4 -> Glygn5), Extracellular (O16G1e)
   glycogen, structure 4 (glycogenin-1,6-{2[1,4-Glc], [1,4-Glc]}) + H2O → D-glucose + glycogen, structure 5 (glycogenin-2[1,4-Glc])  (extracellular space)
   MetaNetX MNXR102083

12. Glucoamylase, Extracellular (Glygn5 -> Malt) (GAMYe)
   glycogen, structure 5 (glycogenin-2[1,4-Glc]) + H2O → Tyr-194 of apo-glycogenin protein (primer for glycogen synthesis) + Maltose  (extracellular space)
   MetaNetX MNXR100033

13. 1,4-beta-D-Glucan glucohydrolase (BGLA), EC 3.2.1.21
   cellobiose + H2O → 2 D-glucose  (cytosol)
   Genes: SPAR125_RS12770 or SPAR125_RS04590
   MetaNetX MNXR6106

14. beta-fructofuranosidase (FFSD), EC 3.2.1.26
   H2O + Sucrose 6-phosphate → D-Fructose + D-Glucose 6-phosphate  (cytosol)
   MetaNetX MNXR82862

15. glycogen synthase (ADPGlc) (GLCS1), EC 2.4.1.21
   ADP alpha-D-glucoside(2-) → ADP + Glycogen + H+  (cytosol)
   Genes: SPAR125_RS08495
   MetaNetX MNXR80378

16. glycogen phosphorylase (GLCP)
   Glycogen + phosphate → D-Glucose 1-phosphate  (cytosol)
   Genes: SPAR125_RS13215
   MetaNetX MNXR93939

17. Alpha-Glucosidase (MALT), EC 3.2.1.20
   H2O + Maltose → 2 D-glucose  (cytosol)
   Genes: SPAR125_RS04765
   KEGG R00028; MetaNetX MNXR101350

18. maltose-6-phosphate hydrolase (MALT6PH), EC 3.2.1.122
   H2O + Maltose 6-phosphate → D-Glucose 6-phosphate + D-glucose  (cytosol)
   MetaNetX MNXR93691

19. maltose O-acetyltransferase (MALTATr), EC 2.3.1.79
   Acetyl-CoA + Maltose ⇌ Acetyl-maltose + CoA  (cytosol)
   Genes: SPAR125_RS11335
   MetaNetX MNXR3392

20. trehalose-6-phosphate hydrolase (TRE6PH), EC 3.2.1.93
   H2O + alpha,alpha-Trehalose 6-phosphate → D-Glucose 6-phosphate + D-glucose  (cytosol)
   Genes: SPAR125_RS11905
   MetaNetX MNXR93690